Path2Models BMID000000142659: Peptidoglycan biosynthesis
Organism: Escherichia coli O83:H1 (strain NRG 857C / AIEC)
14 reactions and 25 genes.
The model assigns no subsystems; reactions are grouped by the KEGG pathway of their KEGG reaction, so a group may be only a fragment of its pathway. Arrows are two-way because the pipeline did not curate directions.

- H(+) + UDP-N-acetylmuramoyl-L-alanyl-D-glutamyl-6-carboxy-L-lysyl-D-alanyl-D-alanine + ADP + phosphate <=> UDP-N-acetylmuramoyl-L-alanyl-D-gamma-glutamyl-meso-2,6-diaminoheptanedioate(4-) + ATP + D-alanyl-D-alanine in the intracellular. UDP-N-acetylmuramoyl-L-alanyl-D-glutamyl-meso-2,6-diaminoheptanedioate:D-alanyl-D-alanine ligase(ADP-forming) (EC 6.3.2.10, 6.3.2.15), encoded by NRG857_00440 or MetaCyc_GI9V_87_MONOMER. KEGG R04617.
- H(+) + D-alanyl-D-alanine + ADP + phosphate <=> 2 D-alanine zwitterion + ATP in the intracellular. D-alanine:D-alanine ligase (ADP-forming) (EC 6.3.2.4), encoded by NRG857_00470 or NRG857_01775 or MetaCyc_GI9V_93_MONOMER or MetaCyc_GI9V_362_MONOMER. KEGG R01150.
- H(+) + ADP + UDP-N-acetyl-alpha-D-muramoyl-L-alanyl-gamma-D-glutamyl-L-lysyl-D-alanyl-D-alanine + phosphate <=> ATP + D-alanyl-D-alanine + UDP-N-acetylmuramoyl-L-alanyl-D-gamma-glutamyl-L-lysine(3-) in the intracellular. UDP-N-acetylmuramoyl-L-alanyl-D-glutamyl-L-lysine:alanyl-D-alanine ligase (ADP-forming) (EC 6.3.2.10), encoded by NRG857_00440. KEGG R04573.
- H(+) + UDP-N-acetylmuramoyl-L-alanyl-D-gamma-glutamyl-meso-2,6-diaminoheptanedioate(4-) + ADP + phosphate <=> ATP + meso-2,6-diaminopimelic acid dizwitterion + UDP-N-acetylmuramoyl-L-alanyl-D-glutamate(4-) in the intracellular. UDP-N-acetylmuramoyl-L-alanyl-D-glutamate:(L)-meso-2,6-diaminoheptanedioate gamma-ligase (ADP-forming) (EC 6.3.2.13), encoded by NRG857_00435 or MetaCyc_GI9V_86_MONOMER. KEGG R02788.
- H(+) + ADP + phosphate + UDP-N-acetylmuramoyl-L-alanyl-D-glutamate(4-) <=> UDP-N-acetylmuramoyl-L-alaninate(3-) + ATP + D-glutamate in the intracellular. UDP-N-acetylmuramoyl-L-alanine:D-glutamate ligase(ADP-forming) (EC 6.3.2.9), encoded by NRG857_00450 or MetaCyc_GI9V_89_MONOMER. KEGG R02783.
- H(+) + UDP-N-acetylmuramoyl-L-alaninate(3-) + ADP + phosphate <=> ATP + L-alanine zwitterion + UDP-N-acetyl-alpha-D-muramate in the intracellular. UDP-N-acetylmuramate:L-alanine ligase (ADP-forming) (EC 6.3.2.8), encoded by NRG857_00465 or MetaCyc_GI9V_92_MONOMER. KEGG R03193.
- H(+) + NADH(2-) + UDP-N-acetyl-3-O-(1-carboxylatovinyl)-alpha-D-glucosamine <=> UDP-N-acetyl-alpha-D-muramate + NAD(+) in the intracellular. UDP-N-acetylmuramate:NADP+ oxidoreductase (EC 1.1.1.158), encoded by NRG857_19845. KEGG R03191.
- H(+) + UDP-N-acetyl-3-O-(1-carboxylatovinyl)-alpha-D-glucosamine + NADPH <=> NADP(+) + UDP-N-acetyl-alpha-D-muramate in the intracellular. UDP-N-acetylmuramate:NADP+ oxidoreductase (EC 1.1.1.158), encoded by NRG857_19845 or MetaCyc_GI9V_4037_MONOMER. KEGG R03192.
- H2O + Undecaprenyl diphosphate <=> H(+) + ditrans,octacis-undecaprenyl phosphate + phosphate in the intracellular. undecaprenyl-diphosphate phosphohydrolase (EC 3.6.1.27), encoded by NRG857_15225 or MetaCyc_GI9V_777_MONOMER or MetaCyc_GI9V_1669_MONOMER or MetaCyc_GI9V_2228_MONOMER or MetaCyc_GI9V_3083_MONOMER. KEGG R05627.
- undecaprenyldiphosphonato-N-acetylmuramoyl-L-alanyl-D-gamma-glutamyl-L-lysyl-D-alanyl-D-alanine + UMP(2-) <=> UDP-N-acetyl-alpha-D-muramoyl-L-alanyl-gamma-D-glutamyl-L-lysyl-D-alanyl-D-alanine + ditrans,octacis-undecaprenyl phosphate in the intracellular. UDPMurAc(oyl-L-Ala-D-gamma-Glu-L-Lys-D-Ala-D-Ala):undecaprenyl-phosphate phospho-N-acetylmuramoyl-pentapeptide-transferase (EC 2.7.8.13), encoded by NRG857_00445. KEGG R05629.
- UDP-N-acetylmuramoyl-L-alanyl-D-glutamyl-6-carboxy-L-lysyl-D-alanyl-D-alanine + ditrans,octacis-undecaprenyl phosphate <=> N-acetylmuramoyl-L-alanyl-D-glutamyl-meso-2,6-diaminopimelyl-D-alanyl-D-alanine-diphosphoundecaprenol + UMP(2-) in the intracellular. UDP-N-acetylmuramoyl-L-alanyl-gamma-D-glutamyl-meso-2,6-diaminopimeloyl-D-alanyl-D-alanine:undecaprenyl-phosphate phospho-N-acetylmuramoyl-pentapeptide-transferase (EC 2.7.8.13), encoded by NRG857_00445 or MetaCyc_GI9V_88_MONOMER. KEGG R05630.
- H(+) + N-acetylmuramoyl-L-alanyl-D-glutamyl-meso-2,6-diaminopimelyl-D-alanyl-D-alanine-diphosphoundecaprenyl-N-acetylglucosamine + UDP <=> N-acetylmuramoyl-L-alanyl-D-glutamyl-meso-2,6-diaminopimelyl-D-alanyl-D-alanine-diphosphoundecaprenol + UDP-N-acetyl-alpha-D-glucosamine(2-) in the intracellular. UDP-N-acetyl-D-glucosamine:undecaprenyl-diphospho-N-acetylmuramoyl-L-alanyl-gamma-D-glutamyl-meso-2,6-diaminopimeloyl-D-alanyl-D-alanine 4-beta-N-acetylglucosaminlytransferase (EC 2.4.1.227), encoded by NRG857_00460 or MetaCyc_GI9V_91_MONOMER. KEGG R05032, R06174.
- UDP-N-acetyl-alpha-D-glucosamine(2-) + phosphoenolpyruvate <=> UDP-N-acetyl-3-O-(1-carboxylatovinyl)-alpha-D-glucosamine + phosphate in the intracellular. Phosphoenolpyruvate:UDP-N-acetyl-D-glucosamine 1-carboxyvinyl-transferase (EC 2.5.1.7), encoded by NRG857_15815 or MetaCyc_GI9V_3204_MONOMER. KEGG R00660.
- H(+) + undecaprenyldiphosphonato-N-acetyl-(N-acetylglucosaminyl)muramoyl-L-alanyl-gamma-D-glutamyl-L-lysyl-D-alanyl-D-alanine + UDP <=> undecaprenyldiphosphonato-N-acetylmuramoyl-L-alanyl-D-gamma-glutamyl-L-lysyl-D-alanyl-D-alanine + UDP-N-acetyl-alpha-D-glucosamine(2-) in the intracellular. UDP-N-acetyl-D-glucosamine:N-acetyl-alpha-D-muramyl(oyl-L-Ala-gamma-D-Glu-L-Lys-D-Ala-D-Ala)-diphosphoundecaprenol 4-beta-N-acetylglucosaminlytransferase (EC 2.4.1.227), encoded by NRG857_00460 or MetaCyc_GI9V_91_MONOMER. KEGG R05662, R06173.

Genes: NRG857_00440, MetaCyc_GI9V_87_MONOMER, NRG857_00435, MetaCyc_GI9V_86_MONOMER, NRG857_00465, MetaCyc_GI9V_92_MONOMER, NRG857_00450, MetaCyc_GI9V_89_MONOMER, NRG857_00470, NRG857_01775, MetaCyc_GI9V_93_MONOMER, MetaCyc_GI9V_362_MONOMER, NRG857_15815, MetaCyc_GI9V_3204_MONOMER, NRG857_19845, MetaCyc_GI9V_4037_MONOMER, NRG857_15225, MetaCyc_GI9V_777_MONOMER, MetaCyc_GI9V_1669_MONOMER, MetaCyc_GI9V_2228_MONOMER, MetaCyc_GI9V_3083_MONOMER, NRG857_00460, MetaCyc_GI9V_91_MONOMER, NRG857_00445, MetaCyc_GI9V_88_MONOMER